A KEGG organism pathway
Organism: Burkholderia multivorans ATCC 17616 (JGI) (Prokaryotes > Bacteria > Betaproteobacteria > Burkholderia)
The steps and any description are KEGG's general ones. This genome's genes are matched to them by orthology.

## Reaction sequence 1
(1) Phosphoenolpyruvate + D-Erythrose 4-phosphate => 2-Dehydro-3-deoxy-D-arabino-heptonate 7-phosphate. Phosphoenolpyruvate + D-Erythrose 4-phosphate + H2O <=> 2-Dehydro-3-deoxy-D-arabino-heptonate 7-phosphate + Orthophosphate (R01826, EC 2.5.1.54). Catalysed by 3-deoxy-7-phosphoheptulonate synthase: Bmul_3232, Bmul_2646.
(2) 2-Dehydro-3-deoxy-D-arabino-heptonate 7-phosphate => 3-Dehydroquinate. 2-Dehydro-3-deoxy-D-arabino-heptonate 7-phosphate <=> 3-Dehydroquinate + Orthophosphate (R03083, EC 4.2.3.4). Catalysed by 3-dehydroquinate synthase: Bmul_0296.
(3) 3-Dehydroquinate <=> 3-Dehydroshikimate. 3-Dehydroquinate <=> 3-Dehydroshikimate + H2O (R03084, EC 4.2.1.10). Catalysed by 3-dehydroquinate dehydratase II: Bmul_2778, Bmul_3419.
(4) 3-Dehydroshikimate <=> Shikimate. Shikimate + NADP+ <=> 3-Dehydroshikimate + NADPH + H+ (R02413, EC 1.1.1.25). Catalysed by shikimate dehydrogenase: Bmul_6127, Bmul_2772.
(5) Shikimate => Shikimate 3-phosphate. ATP + Shikimate <=> ADP + Shikimate 3-phosphate (R02412, EC 2.7.1.71). Catalysed by shikimate kinase: Bmul_0295.
(6) Shikimate 3-phosphate <=> 5-O-(1-Carboxyvinyl)-3-phosphoshikimate. Phosphoenolpyruvate + Shikimate 3-phosphate <=> Orthophosphate + 5-O-(1-Carboxyvinyl)-3-phosphoshikimate (R03460, EC 2.5.1.19). Catalysed by 3-phosphoshikimate 1-carboxyvinyltransferase: Bmul_2259.
(7) 5-O-(1-Carboxyvinyl)-3-phosphoshikimate => Chorismate. 5-O-(1-Carboxyvinyl)-3-phosphoshikimate <=> Chorismate + Orthophosphate (R01714, EC 4.2.3.5). Catalysed by chorismate synthase: Bmul_1789.

## Reaction sequence 2
(1) Chorismate => Anthranilate. Chorismate + Ammonia <=> Anthranilate + Pyruvate + H2O (R00985, EC 4.1.3.27). Catalysed by anthranilate synthase component I: Bmul_2860; anthranilate synthase component II: Bmul_2861. Alternatively: Chorismate + L-Glutamine <=> Anthranilate + Pyruvate + L-Glutamate (R00986, EC 4.1.3.27). Catalysed by anthranilate synthase component I: Bmul_2860; anthranilate synthase component II: Bmul_2861.
(2) Anthranilate <=> N-(5-Phospho-D-ribosyl)anthranilate. N-(5-Phospho-D-ribosyl)anthranilate + Diphosphate <=> Anthranilate + 5-Phospho-alpha-D-ribose 1-diphosphate (R01073, EC 2.4.2.18). Catalysed by anthranilate phosphoribosyltransferase: Bmul_2862.
(3) N-(5-Phospho-D-ribosyl)anthranilate <=> 1-(2-Carboxyphenylamino)-1-deoxy-D-ribulose 5-phosphate (R03509, EC 5.3.1.24). Catalysed by phosphoribosylanthranilate isomerase: Bmul_4623.
(4) 1-(2-Carboxyphenylamino)-1-deoxy-D-ribulose 5-phosphate <=> Indoleglycerol phosphate. 1-(2-Carboxyphenylamino)-1-deoxy-D-ribulose 5-phosphate <=> Indoleglycerol phosphate + CO2 + H2O (R03508, EC 4.1.1.48). Catalysed by indole-3-glycerol phosphate synthase: Bmul_2863.
(5) Indoleglycerol phosphate <=> L-Tryptophan. L-Serine + Indoleglycerol phosphate <=> L-Tryptophan + D-Glyceraldehyde 3-phosphate + H2O (R02722, EC 4.2.1.20). Catalysed by tryptophan synthase alpha chain: Bmul_4620; tryptophan synthase beta chain: Bmul_4622.

## Reaction sequence 3
(1) Chorismate <=> Prephenate (R01715, EC 5.4.99.5). Catalysed by chorismate mutase: Bmul_2391; chorismate mutase / prephenate dehydratase: Bmul_2261.
(2) Prephenate => Phenylpyruvate. Prephenate <=> Phenylpyruvate + H2O + CO2 (R01373, EC 4.2.1.51, 4.2.1.91). Catalysed by cyclohexadienyl dehydratase: Bmul_0111; chorismate mutase / prephenate dehydratase: Bmul_2261.
(3) Phenylpyruvate <=> L-Phenylalanine. L-Phenylalanine + 2-Oxoglutarate <=> Phenylpyruvate + L-Glutamate (R00694, EC 2.6.1.57, 2.6.1.9). Catalysed by histidinol-phosphate aminotransferase: Bmul_0329, Bmul_0510; aromatic-amino-acid transaminase: Bmul_4268, Bmul_1066.

## Reaction sequence 4
(1) Chorismate <=> Prephenate. Reaction R01715 (Bmul_2391, Bmul_2261), as in step 1 of reaction sequence 3.
(2) Prephenate <=> 3-(4-Hydroxyphenyl)pyruvate. Prephenate + NAD+ <=> 3-(4-Hydroxyphenyl)pyruvate + CO2 + NADH + H+ (R01728, EC 1.3.1.12). Catalysed by prephenate dehydrogenase: Bmul_2260.
(3) 3-(4-Hydroxyphenyl)pyruvate <=> L-Tyrosine. L-Tyrosine + 2-Oxoglutarate <=> 3-(4-Hydroxyphenyl)pyruvate + L-Glutamate (R00734, EC 2.6.1.57, 2.6.1.9). Catalysed by histidinol-phosphate aminotransferase: Bmul_0329, Bmul_0510; aromatic-amino-acid transaminase: Bmul_4268, Bmul_1066.

## Further reactions
- Prephenate => L-Arogenate. Oxaloacetate + L-Arogenate <=> L-Aspartate + Prephenate (R01731, EC 2.6.1.57). Catalysed by aromatic-amino-acid transaminase: Bmul_4268, Bmul_1066.
- L-Arogenate => L-Phenylalanine. L-Arogenate <=> L-Phenylalanine + H2O + CO2 (R00691, EC 4.2.1.51, 4.2.1.91). Catalysed by cyclohexadienyl dehydratase: Bmul_0111; chorismate mutase / prephenate dehydratase: Bmul_2261.
- 3-Dehydroshikimate => 3,4-Dihydroxybenzoate. 3-Dehydroshikimate <=> 3,4-Dihydroxybenzoate + H2O (R01627, EC 4.2.1.118). Catalysed by 3-dehydroshikimate dehydratase: Bmul_3418.
- Shikimate <=> 3-Dehydroshikimate. Shikimate + NAD+ <=> 3-Dehydroshikimate + NADH + H+ (R06847, EC 1.1.1.24). Catalysed by quinate/shikimate dehydrogenase (NAD+): Bmul_3420.
- Indoleglycerol phosphate <=> Indole. Indoleglycerol phosphate <=> Indole + D-Glyceraldehyde 3-phosphate (R02340, EC 4.2.1.20). Catalysed by tryptophan synthase alpha chain: Bmul_4620; tryptophan synthase beta chain: Bmul_4622.
- Indole => L-Tryptophan. L-Serine + Indole <=> L-Tryptophan + H2O (R00674, EC 4.2.1.20). Catalysed by tryptophan synthase alpha chain: Bmul_4620; tryptophan synthase beta chain: Bmul_4622.
- L-Phenylalanine => L-Tyrosine. Tetrahydrobiopterin + L-Phenylalanine + Oxygen <=> Dihydrobiopterin + L-Tyrosine + H2O (R01795, EC 1.14.16.1). Catalysed by phenylalanine-4-hydroxylase: Bmul_0078.
- Quinate <=> 3-Dehydroquinate. Quinate + NAD+ <=> 3-Dehydroquinate + NADH + H+ (R01872, EC 1.1.1.24). Catalysed by quinate/shikimate dehydrogenase (NAD+): Bmul_3420.

This pathway is Phenylalanine, tyrosine and tryptophan biosynthesis - Burkholderia multivorans ATCC 17616 (JGI).
KEGG pathway bmu00400
Class: Metabolism > Amino acid metabolism

## Modules complete in this genome
- Shikimate pathway, phosphoenolpyruvate + erythrose-4P => chorismate (M00022)
- Tryptophan biosynthesis, chorismate => tryptophan (M00023)
- Phenylalanine biosynthesis, chorismate => phenylpyruvate => phenylalanine (M00024)
- Tyrosine biosynthesis, chorismate => HPP => tyrosine (M00025)
